Roseibacterium-elongatum (paromita98/RECONSTRUCTION-OF-GENOME-SCALE-METABOLIC-MODEL): stearate biosynthesis I (animals and fungi)
Organism: Roseicyclus elongatus
47 reactions and 1 gene.

- ATP + CoA + Butyrate => PPi + H+ + AMP + Butyryl-CoA in the cytosol. Butanoate:CoA ligase (AMP-forming) (EC 6.2.1.3), encoded by NZ_CP004372_1_176448_174988.
- ATP + CoA + fa1 => PPi + AMP + fa1coa in the cytosol. FACOAL140(ISO) (EC 6.2.1.3), encoded by NZ_CP004372_1_176448_174988.
- ATP + CoA + fa4 => PPi + AMP + fa4coa in the cytosol. FACOAL150(anteiso) (EC 6.2.1.3), encoded by NZ_CP004372_1_176448_174988.
- ATP + CoA + fa3 => PPi + AMP + fa3coa in the cytosol. FACOAL150(ISO) (EC 6.2.1.3), encoded by NZ_CP004372_1_176448_174988.
- ATP + CoA + fa6 => PPi + AMP + fa6coa in the cytosol. FACOAL160(ISO) (EC 6.2.1.3), encoded by NZ_CP004372_1_176448_174988.
- ATP + CoA + fa12 => PPi + AMP + fa12coa in the cytosol. FACOAL170(anteiso) (EC 6.2.1.3), encoded by NZ_CP004372_1_176448_174988.
- ATP + CoA + fa11 => PPi + AMP + fa11coa in the cytosol. FACOAL170(ISO) (EC 6.2.1.3), encoded by NZ_CP004372_1_176448_174988.
- ATP [cytosol] + CoA [cytosol] + H+ [extracellular space] + Decanoate [extracellular space] => PPi [cytosol] + 2 H+ [cytosol] + AMP [cytosol] + Decanoyl-CoA [cytosol]. fatty-acid-CoA ligase (decanoate transport via vectoral Co-A coupling) (EC 6.2.1.3), encoded by NZ_CP004372_1_176448_174988.
- H2O + Decanoyl-CoA => H+ + CoA + Decanoate in the cytosol. decanoyl-CoA hydrolase (EC 3.1.2.2), no gene assigned.
- ATP + CoA + Decanoate => PPi + H+ + AMP + Decanoyl-CoA in the cytosol. fatty-acid--CoA ligase (decanoate), peroxisomal (EC 6.2.1.3), encoded by NZ_CP004372_1_176448_174988.
- ATP [cytosol] + CoA [cytosol] + H+ [extracellular space] + ddca [extracellular space] => PPi [cytosol] + 2 H+ [cytosol] + AMP [cytosol] + Lauroyl-CoA [cytosol]. fatty-acid-CoA ligase (dodecanoate transport via vectoral Co-A coupling) (EC 6.2.1.3), encoded by NZ_CP004372_1_176448_174988.
- H2O + Lauroyl-CoA => H+ + CoA + ddca in the cytosol. lauroyl-CoA hydrolase (EC 3.1.2.2), no gene assigned.
- ATP + CoA + ddca => PPi + H+ + AMP + Lauroyl-CoA in the cytosol. acyl-coenzyme A ligase (EC 6.2.1.3), encoded by NZ_CP004372_1_176448_174988.
- ATP [cytosol] + CoA [cytosol] + H+ [extracellular space] + Myristic acid [extracellular space] => PPi [cytosol] + 2 H+ [cytosol] + AMP [cytosol] + Myristoyl-CoA [cytosol]. fatty-acid-CoA ligase (tetradecanoate transport via vectoral Co-A coupling) (EC 6.2.1.3), encoded by NZ_CP004372_1_176448_174988.
- H2O + Myristoyl-CoA => H+ + CoA + Myristic acid in the cytosol. myristoyl-CoA hydrolase (EC 3.1.2.2), no gene assigned.
- ATP + CoA + Myristic acid => PPi + H+ + AMP + Myristoyl-CoA in the cytosol. acyl-coenzyme A ligase (EC 6.2.1.3), encoded by NZ_CP004372_1_176448_174988.
- ATP [cytosol] + CoA [cytosol] + H+ [extracellular space] + tetradecenoate [extracellular space] => PPi [cytosol] + H+ [cytosol] + AMP [cytosol] + Tetradecenoyl-CoA [cytosol]. fatty-acid-CoA ligase (tetradecenoate transport via vectoral Co-A coupling) (EC 6.2.1.3), encoded by NZ_CP004372_1_176448_174988.
- ATP [cytosol] + CoA [cytosol] + H+ [extracellular space] + Palmitate [extracellular space] => PPi [cytosol] + 2 H+ [cytosol] + AMP [cytosol] + Palmitoyl-CoA [cytosol]. fatty-acid-CoA ligase (hexadecanoate transport via vectoral Co-A coupling) (EC 6.2.1.3), encoded by NZ_CP004372_1_176448_174988.
- H2O + Palmitoyl-CoA => H+ + CoA + Palmitate in the cytosol. Palmitoyl-CoA hydrolase (EC 3.1.2.2), no gene assigned.
- ATP + CoA + Palmitate => PPi + H+ + AMP + Palmitoyl-CoA in the cytosol. Palmitate:CoA ligase (AMP-forming) (EC 6.2.1.3), encoded by NZ_CP004372_1_176448_174988.
- ATP [cytosol] + CoA [cytosol] + H+ [extracellular space] + hexadecenoate [extracellular space] => PPi [cytosol] + H+ [cytosol] + AMP [cytosol] + Hexadecenoyl-CoA [cytosol]. fatty-acid-CoA ligase (hexadecenoate transport via vectoral Co-A coupling) (EC 6.2.1.3), encoded by NZ_CP004372_1_176448_174988.
- ATP [cytosol] + CoA [cytosol] + H+ [extracellular space] + ocdca [extracellular space] => PPi [cytosol] + 2 H+ [cytosol] + AMP [cytosol] + strcoa [cytosol]. fatty-acid-CoA ligase (octadecanoate transport via vectoral Co-A coupling) (EC 6.2.1.3), encoded by NZ_CP004372_1_176448_174988.
- H2O + strcoa => H+ + CoA + ocdca in the cytosol. Stearoyl-CoA hydrolase (EC 3.1.2.2), no gene assigned.
- ATP + CoA + ocdca => PPi + H+ + AMP + strcoa in the cytosol. acyl-coenzyme A ligase (EC 6.2.1.3), encoded by NZ_CP004372_1_176448_174988.
- ATP [cytosol] + CoA [cytosol] + H+ [extracellular space] + octadecenoate [extracellular space] => PPi [cytosol] + H+ [cytosol] + AMP [cytosol] + Octadecenoyl-CoA [cytosol]. fatty-acid-CoA ligase (octadecenoate transport via vectoral Co-A coupling) (EC 6.2.1.3), encoded by NZ_CP004372_1_176448_174988.
- ATP [cytosol] + CoA [cytosol] + H+ [extracellular space] + Hexanoate [extracellular space] => PPi [cytosol] + 2 H+ [cytosol] + AMP [cytosol] + Hexanoyl-CoA [cytosol]. fatty-acid-CoA ligase (hexanoate transport via vectoral Co-A coupling) (EC 6.2.1.3), encoded by NZ_CP004372_1_176448_174988.
- ATP [cytosol] + CoA [cytosol] + H+ [extracellular space] + octanoate [extracellular space] => PPi [cytosol] + 2 H+ [cytosol] + AMP [cytosol] + Octanoyl-CoA [cytosol]. fatty-acid-CoA ligase (octanoate transport via vectoral Co-A coupling) (EC 6.2.1.3), encoded by NZ_CP004372_1_176448_174988.
- ATP + CoA + octanoate => PPi + H+ + AMP + Octanoyl-CoA in the cytosol. octanoyl-CoA ligase (EC 6.2.1.3), encoded by NZ_CP004372_1_176448_174988.
- ATP + CoA + octadecynoate => PPi + AMP + Octadecynoyl-CoA in the cytosol. fatty-acid--CoA ligase (octadecynoate) (EC 6.2.1.3), encoded by NZ_CP004372_1_176448_174988.
- ATP + CoA + Fatty acid (Iso-C16:1) <=> PPi + H+ + AMP + Iso-C16:1 CoA in the cytosol. fatty-acid--CoA ligase (Iso-C16:1) (EC 6.2.1.3), encoded by NZ_CP004372_1_176448_174988.
- ATP + CoA + Fatty acid (Anteiso-C17:1) <=> PPi + H+ + AMP + Anteiso-C17:1 CoA in the cytosol. fatty-acid--CoA ligase (anteiso-C17:1) (EC 6.2.1.3), encoded by NZ_CP004372_1_176448_174988.
- ATP + CoA + Fatty acid (Iso-C17:1) <=> PPi + H+ + AMP + Iso-C17:1 CoA in the cytosol. fatty-acid--CoA ligase (Iso-C17:1) (EC 6.2.1.3), encoded by NZ_CP004372_1_176448_174988.
- ATP + CoA + fa1 => PPi + AMP + Iso-C14:0 CoA in the cytosol. fatty-acid--CoA ligase (Iso-C14:0) (EC 6.2.1.3), encoded by NZ_CP004372_1_176448_174988.
- ATP + CoA + fa4 => PPi + AMP + Anteiso-C15:0 CoA in the cytosol. fatty-acid--CoA ligase (anteiso-C15:0) (EC 6.2.1.3), encoded by NZ_CP004372_1_176448_174988.
- ATP + CoA + fa3 => PPi + AMP + Iso-C15:0 CoA in the cytosol. fatty-acid--CoA ligase (Iso-C15:0) (EC 6.2.1.3), encoded by NZ_CP004372_1_176448_174988.
- ATP + CoA + fa6 => PPi + AMP + Iso-C16:0 CoA in the cytosol. fatty-acid--CoA ligase (Iso-C16:0) (EC 6.2.1.3), encoded by NZ_CP004372_1_176448_174988.
- ATP + CoA + fa11 => PPi + AMP + Iso-C17:0 CoA in the cytosol. fatty-acid--CoA ligase (Iso-C17:0) (EC 6.2.1.3), encoded by NZ_CP004372_1_176448_174988.
- H2O + Icosanoyl-CoA => 2 H+ + CoA + Arachidic acid in the cytosol. Icosanoyl-CoA hydrolase (EC 3.1.2.2), no gene assigned.
- H2O + Oleoyl-CoA => H+ + CoA + Oleate in the cytosol. Oleoyl-CoA hydrolase (EC 3.1.2.2), no gene assigned.
- ATP + CoA + Oleate => PPi + H+ + AMP + cis-octadec-9-enoyl-coa in the cytosol. acyl coa transferase (c18:1(c9)) (EC 6.2.1.3), encoded by NZ_CP004372_1_176448_174988.
- H2O + Linoleoyl-CoA => 2 H+ + CoA + Linoleate in the cytosol. Linoleoyl-CoA hydrolase (EC 3.1.2.2), no gene assigned.
- H2O + alpha-Linolenoyl-CoA => 2 H+ + CoA + Linolenate in the cytosol. rxn11713 (EC 3.1.2.2), no gene assigned.
- H2O + (5Z,8Z,11Z,14Z,17Z)-Icosapentaenoyl-CoA => 2 H+ + CoA + Eicosapentaenoic acid in the cytosol. rxn11714 (EC 3.1.2.2), no gene assigned.
- H2O + (4Z,7Z,10Z,13Z,16Z,19Z)-Docosahexaenoyl-CoA => 2 H+ + CoA + Docosahexaenoic acid in the cytosol. rxn11715 (EC 3.1.2.2), no gene assigned.
- H2O + gamma-Linolenoyl-CoA => 2 H+ + CoA + Gamolenic acid in the cytosol. rxn11716 (EC 3.1.2.2), no gene assigned.
- H2O + 8,11,14-Icosatrienoyl-CoA => 2 H+ + CoA + 8,11,14-Icosatrienoate in the cytosol. rxn11717 (EC 3.1.2.2), no gene assigned.
- H2O + Arachidonyl-CoA => 2 H+ + CoA + Arachidonate in the cytosol. rxn11718 (EC 3.1.2.2), no gene assigned.